Cardiolipin Biosynthesis CL(a-13:0/i-20:0/i-24:0/i-24:0) (SMP0048155, PW049061)

Organism: Homo sapiens
Category: Disease

Summary:
Cardiolipin (CL) is an important component of the inner mitochondrial membrane where it constitutes about 20% of the total lipid composition. It is essential for the optimal function of numerous enzymes that are involved in mitochondrial energy metabolism. (Wikipedia) Cardiolipin biosynthesis occurs mainly in the mitochondria, but there also exists an alternative synthesis route for CDP-diacylglycerol that takes place in the endoplasmic reticulum. This second route may supplement this pathway. All membrane-localized enzymes are coloured dark green in the image. First, dihydroxyacetone phosphate (or glycerone phosphate) from glycolysis is used by the cytosolic enzyme glycerol-3-phosphate dehydrogenase [NAD(+)] to synthesize sn-glycerol 3-phosphate. Second, the mitochondrial outer membrane enzyme glycerol-3-phosphate acyltransferase esterifies an acyl-group to the sn-1 position of sn-glycerol 3-phosphate to form 1-acyl-sn-glycerol 3-phosphate (lysophosphatidic acid or LPA). Third, the enzyme 1-acyl-sn-glycerol-3-phosphate acyltransferase converts LPA into phosphatidic acid (PA or 1,2-diacyl-sn-glycerol 3-phosphate) by esterifying an acyl-group to the sn-2 position of the glycerol backbone. PA is then transferred to the inner mitochondrial membrane to continue cardiolipin synthesis. Fourth, magnesium-dependent phosphatidate cytidylyltransferase catalyzes the conversion of PA into CDP-diacylglycerol. Fifth, CDP-diacylglycerol--glycerol-3-phosphate 3-phosphatidyltransferase synthesizes phosphatidylglycerophosphate (PGP). Sixth, phosphatidylglycerophosphatase and protein-tyrosine phosphatase dephosphorylates PGP to form phosphatidylglycerol (PG). Last, cardiolipin synthase catalyzes the synthesis of cardiolipin by transferring a phosphatidyl group from a second CDP-diacylglycerol to PG. It requires a divalent metal cation cofactor. Newly synthesized cardiolipins undergo remodeling, a process carried out by the enzyme tafazzin. A mutated tafazzin gene disrupts this post-synthetic remodeling and causes Barth syndrome (BTHS), an X-linked human disease (PMID: 16973164). BTHS patients seem to lack acyl specificity and consequently, many potential cardiolipin species can exist (PMID: 16226238).

Steps:
1. NADH + Dihydroxyacetone phosphate + Hydrogen Ion => NAD + Glycerol 3-phosphate; catalyst: Glycerol-3-phosphate dehydrogenase [NAD(+)], cytoplasmic (GPD1)
2. Anteisotridecanoyl-CoA + Glycerol 3-phosphate => Coenzyme A + LPA(a-13:0/0:0); catalyst: Glycerol-3-phosphate acyltransferase 1, mitochondrial (GPAM)
3. LPA(a-13:0/0:0) + Isoeicosanoyl-CoA => Coenzyme A + PA(a-13:0/i-20:0); catalyst: 1-acyl-sn-glycerol-3-phosphate acyltransferase epsilon (AGPAT5)
4. Cytidine triphosphate + PA(a-13:0/i-20:0) => CDP-DG(a-13:0/i-20:0) + Pyrophosphate; catalyst: Phosphatidate cytidylyltransferase 2 (CDS2); EC 2.7.7.41
5. CDP-DG(a-13:0/i-20:0) + Glycerol 3-phosphate => Cytidine monophosphate + PGP(a-13:0/i-20:0); catalyst: CDP-diacylglycerol--glycerol-3-phosphate 3-phosphatidyltransferase, mitochondrial (PGS1); EC 2.7.8.5
6. Water + PGP(a-13:0/i-20:0) => PG(a-13:0/i-20:0) + Phosphate; catalyst: Phosphatidylglycerophosphatase and protein-tyrosine phosphatase 1 (PTPMT1)
7. PG(a-13:0/i-20:0) + CDP-DG(i-24:0/i-24:0) => Cytidine monophosphate + CL(a-13:0/i-20:0/i-24:0/i-24:0); catalyst: Cardiolipin synthase (CRLS1)

Linked pathways:
Glycolysis via Dihydroxyacetone phosphate

Proteins:
Phosphatidate cytidylyltransferase 2 (CDS2, O95674); Cardiolipin synthase (CRLS1, Q9UJA2); CDP-diacylglycerol--glycerol-3-phosphate 3-phosphatidyltransferase, mitochondrial (PGS1, Q32NB8); Glycerol-3-phosphate acyltransferase 1, mitochondrial (GPAM, Q9HCL2); Glycerol-3-phosphate dehydrogenase [NAD(+)], cytoplasmic (GPD1, P21695); Phosphatidylglycerophosphatase and protein-tyrosine phosphatase 1 (PTPMT1, Q8WUK0); 1-acyl-sn-glycerol-3-phosphate acyltransferase epsilon (AGPAT5, Q9NUQ2)

Metabolites:
Anteisotridecanoyl-CoA; CDP-DG(a-13:0/i-20:0); CDP-DG(i-24:0/i-24:0); CL(a-13:0/i-20:0/i-24:0/i-24:0); Coenzyme A; Cytidine monophosphate; Cytidine triphosphate; Dihydroxyacetone phosphate; Glycerol 3-phosphate; Hydrogen Ion; Isoeicosanoyl-CoA; LPA(a-13:0/0:0); NAD; NADH; PA(a-13:0/i-20:0); PG(a-13:0/i-20:0); PGP(a-13:0/i-20:0); Phosphate; Pyrophosphate; Water

References:
PMID 16678169, PMID 21173190, PMID 22409430, PMID 18238778, PMID 16460752, PMID 24549054, PMID 7772607, PMID 14702039, PMID 17974005